glucosinolate biosynthesis from homomethionine in an organism or community that the file does not name
Subsystem of Andres (Talon-Jost/SynCom), a genome-scale metabolic model of an organism or community that the file does not name. It holds 7 reactions and 5 genes.

1. L-Cysteine hydrogen-sulfide-lyase (deaminating; pyruvate-forming) (rxn00566_c0), EC 4.4.1.13, 4.4.1.6, 4.4.1.8
   H2O + L-Cysteine -> H+ + Pyruvate + NH3 + H2S  (cytosol)
   Genes: gnl_DSMZ_unitig_0_quiver_consensus_2224877_2225908 or gnl_DSMZ_unitig_0_quiver_consensus_4082513_4083709 or gnl_DSMZ_unitig_0_quiver_consensus_586561_585299
   KEGG R00782; MetaNetX MNXR96994

2. L-Cystine L-Cysteine-lyase (deaminating) (rxn01735_c0), EC 4.4.1.13, 4.4.1.6, 4.4.1.8
   H2O + L-Cystine <-> Pyruvate + NH3 + Thiocysteine  (cytosol)
   Genes: gnl_DSMZ_unitig_0_quiver_consensus_2224877_2225908 or gnl_DSMZ_unitig_0_quiver_consensus_4082513_4083709 or gnl_DSMZ_unitig_0_quiver_consensus_586561_585299
   KEGG R02408; MetaNetX MNXR96943

3. Cystathionine L-homocysteine-lyase (deaminating) (rxn00950_c0), EC 4.4.1.13, 4.4.1.6, 4.4.1.8
   H2O + Cystathionine -> Pyruvate + NH3 + Homocysteine  (cytosol)
   Genes: gnl_DSMZ_unitig_0_quiver_consensus_2224730_2225908 or gnl_DSMZ_unitig_0_quiver_consensus_4082513_4083709 or gnl_DSMZ_unitig_0_quiver_consensus_586552_585299

4. Selenocystathionine L-homocysteine-lyase (deaminating) (rxn03379_c0), EC 4.4.1.13, 4.4.1.6, 4.4.1.8
   H2O + Selenocystathionine -> Pyruvate + NH3 + Selenohomocysteine  (cytosol)
   Genes: gnl_DSMZ_unitig_0_quiver_consensus_2224730_2225908 or gnl_DSMZ_unitig_0_quiver_consensus_4082513_4083709 or gnl_DSMZ_unitig_0_quiver_consensus_586552_585299
   KEGG R04941; MetaNetX MNXR104316

5. S-Alkyl-L-cysteine alkylthiol-lyase (deaminating) (rxn06282_c0), EC 4.4.1.13, 4.4.1.6, 4.4.1.8
   H2O + H+ + S-Alkyl-L-cysteine -> Pyruvate + NH3 + Alkyl thiol  (cytosol)
   Genes: gnl_DSMZ_unitig_0_quiver_consensus_2224730_2225908 or gnl_DSMZ_unitig_0_quiver_consensus_4082513_4083709 or gnl_DSMZ_unitig_0_quiver_consensus_586552_585299
   KEGG R02953; MetaNetX MNXR107849

6. RS-CH2-CH(NH3+)COO- thiol-lyase (deaminating) (rxn06404_c0), EC 4.4.1.13, 4.4.1.6, 4.4.1.8
   H2O + H+ + S-Aryl-L-cysteine -> Pyruvate + NH3 + RSH  (cytosol)
   Genes: gnl_DSMZ_unitig_0_quiver_consensus_2224730_2225908 or gnl_DSMZ_unitig_0_quiver_consensus_4082513_4083709 or gnl_DSMZ_unitig_0_quiver_consensus_586552_585299
   KEGG R03528; MetaNetX MNXR108231

7. L-cystathionine L-homocysteine-lyase (deaminating; pyruvate-forming) (rxn15166_c0), EC 4.4.1.13, 4.4.1.6, 4.4.1.8
   H2O + (2R)-2-azaniumyl-4-{[(2R)-2-azaniumyl-2-carboxylatoethyl]sulfanyl}butanoate -> Pyruvate + NH3 + Homocysteine  (cytosol)
   Genes: gnl_DSMZ_unitig_0_quiver_consensus_2224730_2225908 or gnl_DSMZ_unitig_0_quiver_consensus_4082513_4083709 or gnl_DSMZ_unitig_0_quiver_consensus_586552_585299